One subsystem of Neisseria_meningitidis_MC58_SEED_model (yw595/SEED), a genome-scale metabolic model of Neisseria meningitidis MC58: 3 reactions and 2 genes.

- NADH + H+ + 2-C-methyl-D-erythritol2-4-cyclodiphosphate => H2O + NAD + 1-Hydroxy-2-methyl-2-butenyl 4-diphosphate in the cytosol. MECDPDH, encoded by peg.1263.
- NADH + H+ + 1-Hydroxy-2-methyl-2-butenyl 4-diphosphate => H2O + NAD + Isopentenyldiphosphate in the cytosol. 1-hydroxy-2-methyl-2-(E)-butenyl 4-diphosphate reductase (ipdp) (EC 1.17.1.2), encoded by peg.1762.
- NADH + H+ + 1-Hydroxy-2-methyl-2-butenyl 4-diphosphate => H2O + NAD + DMAPP in the cytosol. 1-hydroxy-2-methyl-2-(E)-butenyl 4-diphosphate reductase (dmpp) (EC 1.17.1.2), encoded by peg.1762.

Genes: peg.1762, peg.1263

Subsystem: Isoprenoid Biosynthesis